One subsystem of SRR9274648.asm1 (Gibbons-Lab/2021_microbiome_course_data), a genome-scale metabolic model of an organism or community that the file does not name: 24 reactions and 26 genes.
The model file names no subsystems; reactions are grouped by the subsystem or pathway that their identifiers have in BiGG, VMH, KEGG or MetaCyc, so a group may be only a fragment of its pathway.

1. Alcohol dehydrogenase (ethanol, NADP), EC 1.1.1.1, 1.1.1.184, 1.1.1.2, 1.1.1.21, 1.1.1.71
   Ethanol + NADP+ <-> Acetaldehyde + H+ + NADPH  (cytosol)
   Genes: k141_14_42 or k141_32_17

2. Enolase, EC 4.2.1.11
   D-Glycerate 2-phosphate <-> H2O + Phosphoenolpyruvate  (cytosol)
   Genes: k141_21_10

3. Pyruvate kinase, EC 2.7.1.40
   ADP + H+ + Phosphoenolpyruvate -> ATP + Pyruvate  (cytosol)
   Genes: k141_9_199

4. L-lactate dehydrogenase, EC 1.1.1.27
   L-Lactate + NAD+ <-> H+ + NADH + Pyruvate  (cytosol)
   Genes: k141_25_151

5. Pyruvate dehydrogenase, EC 1.2.1.51, 1.2.4.1, 1.8.1.4, 2.3.1.12
   CoA + NAD+ + Pyruvate -> Acetyl-CoA + CO2 + NADH  (cytosol)
   Genes: k141_31_60

6. Phosphoenolpyruvate synthase, EC 2.7.9.2
   ATP + H2O + Pyruvate -> AMP + 2 H+ + Phosphoenolpyruvate + Phosphate  (cytosol)
   Genes: k141_11_16

7. Fructose-bisphosphate aldolase, EC 4.1.2.13
   D-Fructose 1,6-bisphosphate <-> Dihydroxyacetone phosphate + Glyceraldehyde 3-phosphate  (cytosol)
   Genes: k141_19_73

8. Triose-phosphate isomerase, EC 5.3.1.1
   Dihydroxyacetone phosphate <-> Glyceraldehyde 3-phosphate  (cytosol)
   Genes: k141_30_41 or k141_30_42

9. Glyceraldehyde-3-phosphate dehydrogenase, EC 1.2.1.12, 1.2.1.59
   Glyceraldehyde 3-phosphate + NAD+ + Phosphate <-> 3-Phospho-D-glyceroyl phosphate + H+ + NADH  (cytosol)
   Genes: k141_25_114

10. Glyceraldehyde-3-phosphate dehydrogenase (NAD(P)+) (phosphorylating), EC 1.2.1.13, 1.2.1.59
   3-Phospho-D-glyceroyl phosphate + H+ + NADPH -> Glyceraldehyde 3-phosphate + NADP+ + Phosphate  (cytosol)
   Genes: k141_25_114

11. Phosphoglycerate kinase, EC 2.7.2.3
   3-Phospho-D-glycerate + ATP <-> 3-Phospho-D-glyceroyl phosphate + ADP  (cytosol)
   Genes: k141_30_41

12. Fructose-bisphosphatase, EC 3.1.3.11
   D-Fructose 1,6-bisphosphate + H2O -> D-Fructose 6-phosphate + Phosphate  (cytosol)
   Genes: k141_14_7 or k141_22_27

13. Glucose 6 phosphate isomerase, EC 5.3.1.9
   Beta D glucose 6 phosphate <-> D-Fructose 6-phosphate  (cytosol)
   Genes: k141_11_78

14. Glucose-6-phosphate isomerase, EC 5.3.1.9
   D-Glucose 6-phosphate <-> D-Fructose 6-phosphate  (cytosol)
   Genes: k141_11_78

15. Glucose-6-phosphateisomerase,glycosome
   Alpha-D-glucose 6 phosphate <-> D-Fructose 6-phosphate  (cytosol)
   Genes: k141_11_78

16. Glucose-1-phosphatase, EC 3.1.3.10
   D-Glucose 1-phosphate + H2O -> D-Glucose + Phosphate  (cytosol)
   Genes: k141_22_27 or k141_31_20

17. Hexokinase (D-glucose:ATP), EC 2.7.1.1, 2.7.1.2
   ATP + D-Glucose -> ADP + D-Glucose 6-phosphate + H+  (cytosol)
   Genes: k141_14_260 or k141_23_7 or k141_25_130 or k141_31_73

18. Glucose-6-phosphate phosphatase, EC 3.1.3.58, 3.1.3.9
   D-Glucose 6-phosphate + H2O -> D-Glucose + Phosphate  (cytosol)
   Genes: k141_14_117 or k141_31_20 or k141_31_73

19. Glycine-cleavage complex, EC 1.8.1.4
   Dihydrolipolprotein H2S2X + NAD+ -> H+ + Lipoylprotein S2X + NADH  (cytosol)
   Genes: k141_15_16 or k141_31_60

20. Glucose-1-phosphate adenylyltransferase, EC 2.7.7.27
   ATP + D-Glucose 1-phosphate + H+ -> ADPglucose + Diphosphate  (cytosol)
   Genes: k141_9_100

21. Glucokinase/hexokinase (glc-A)
   ATP + Alpha D-glucose -> ADP + Alpha-D-glucose 6 phosphate + H+  (cytosol)
   Genes: k141_14_260

22. Phosphoglycerate mutase, EC 5.4.2.1, 5.4.2.11, 5.4.2.12
   D-Glycerate 2-phosphate <-> 3-Phospho-D-glycerate  (cytosol)
   Genes: k141_14_197 or k141_9_119

23. 1,4-alpha-glucan branching enzyme (glycogen -> bglycogen), EC 2.4.1.18
   Glycogen C6H10O5 -> Branching glycogen  (cytosol)
   Genes: k141_9_211

24. Glycogen debranching enzyme (bglycogen -> glycogen), EC 2.4.1.18
   Branching glycogen -> Glycogen C6H10O5  (cytosol)
   Genes: k141_9_194

Genes: k141_14_42, k141_32_17, k141_21_10, k141_19_73, k141_14_7, k141_22_27, k141_31_20, k141_11_78, k141_14_117, k141_31_73, k141_25_114, k141_15_16, k141_31_60, k141_9_211, k141_9_194, k141_9_100, k141_14_260, k141_23_7, k141_25_130, k141_25_151, k141_30_41, k141_14_197, k141_9_119, k141_11_16, k141_9_199, k141_30_42

Subsystem: Glycolysis / Gluconeogenesis